NAD metabolism in Escherichia coli KTE48
Subsystem of AGORA2 Escherichia coli KTE48, a genome-scale metabolic model of Escherichia coli KTE48, version 2.01. It holds 20 reactions and 26 genes.

1. L-aspartate oxidase, EC 1.4.3.16
   L-aspartate + H2O + O2 -> Hydrogen peroxide + Ammonium + Oxaloacetate  (cytosol)
   Genes: A1S5_RS06115 or WP_001094504.1
   MetaNetX MNXR81763

2. L-aspartate oxidase, EC 1.4.3.16
   L-aspartate + Fumarate -> H+ + Iminoaspartate + Succinate  (cytosol)

3. quinolinate synthase, EC 4.1.99.-
   Dihydroxyacetone phosphate + Iminoaspartate -> 2 H2O + phosphate + quinolinate(2-)  (cytosol)
   Genes: 1182655.3.1660.peg
   MetaNetX MNXR84092

4. Nicotinate-Nucleotide Diphosphorylase (Carboxylating), EC 2.4.2.19
   2 H+ + 5-Phospho-alpha-D-ribose 1-diphosphate + quinolinate(2-) -> CO2 + Nicotinate D-ribonucleotide + Diphosphate  (cytosol)
   Genes: 1182655.3.961.peg
   Rhea 12736; KEGG R03348; MetaNetX MNXR101980

5. Nicotinate-Nucleotide Adenylyltransferase, EC 2.7.7.1, 2.7.7.18
   ATP + H+ + Nicotinate D-ribonucleotide -> Deamino-NAD+ + Diphosphate  (cytosol)
   Genes: 1182655.3.1562_4.peg
   Rhea 22863; KEGG R03005; MetaNetX MNXR101978

6. NAD synthase (nh3), EC 6.3.1.5, 6.3.5.1
   ATP + Deamino-NAD+ + Ammonium -> AMP + H+ + NAD+ + Diphosphate  (cytosol)
   Genes: 1182655.3.2718.peg
   Rhea 21191; KEGG R00189; MetaNetX MNXR101897

7. NAD Synthase (Glutamine-Hydrolysing), EC 6.3.5.1
   ATP + Deamino-NAD+ + L-glutamine + H2O -> AMP + L-glutamate + H+ + NAD+ + Diphosphate  (cytosol)
   Genes: WP_000970132.1
   Rhea 24387; KEGG R00257; MetaNetX MNXR97678

8. Nicotinate-nucleotide dimethylbenzimidazole phosphoribosyltransferase, EC 2.4.2.21
   5,6-Dimethylbenzimidazole + Nicotinate D-ribonucleotide -> N1-(5-Phospho-alpha-D-ribosyl)-5,6-dimethylbenzimidazole + H+ + Nicotinate  (cytosol)
   Genes: WP_001585843.1 or A1S5_RS08860
   MetaNetX MNXR3837

9. NAPRTase, EC 2.4.2.11
   H+ + Nicotinate + 5-Phospho-alpha-D-ribose 1-diphosphate -> Nicotinate D-ribonucleotide + Diphosphate  (cytosol)
   Genes: A1S5_RS14400 or WP_001297200.1
   MetaNetX MNXR101910

10. Nicotinate D-Ribonucleotide Phosphohydrolase, EC 3.1.3.-, 3.1.3.5
   H2O + Nicotinate D-ribonucleotide -> Nicotinate D-ribonucleoside + phosphate  (cytosol)
   Genes: A1S5_RS16785
   Rhea 30938; KEGG R03346; MetaNetX MNXR102027

11. nucleotide phosphatase, EC 2.4.2.1
   H+ + Nicotinate + alpha-D-Ribose 1-phosphate <-> Nicotinate D-ribonucleoside + phosphate  (cytosol)
   Genes: A1S5_RS19240 or WP_000224877.1
   MetaNetX MNXR3856

12. L-aspartate oxidase, EC 1.4.3.16
   L-aspartate + O2 -> Hydrogen peroxide + H+ + Iminoaspartate  (cytosol)
   Genes: 1182655.3.3589.peg
   MetaNetX MNXR81767

13. NAD Kinase, EC 2.7.1.23
   ATP + NAD+ -> ADP + H+ + NADP+  (cytosol)
   Genes: A1S5_RS05940
   Rhea 18632; KEGG R00104; MetaNetX MNXR101882

14. NAD kinase (dTTP), EC 2.7.1.23
   dTTP + NAD+ -> dTDP + H+ + NADP+  (cytosol)
   Genes: A1S5_RS05940
   MetaNetX MNXR94325

15. NADP phosphatase, EC 3.1.3.-, 3.1.3.1, 3.1.3.2
   H2O + NADP+ -> NAD+ + phosphate  (cytosol)
   Genes: WP_001307855.1

16. nicotinamide-nucleotide adenylyltransferase, EC 2.7.7.1, 2.7.7.18
   ATP + H+ + NMN -> NAD+ + Diphosphate  (cytosol)
   Genes: A1S5_RS19210 or A1S5_RS15790
   Rhea 21363; KEGG R00137; MetaNetX MNXR95841

17. NMN phosphatase, EC 3.1.3.2
   ADP + H+ + NMN -> ATP + N-Ribosylnicotinamide  (cytosol)
   Genes: A1S5_RS19210 or A1S5_RS19045
   MetaNetX MNXR4644

18. Purine-Nucleoside Phosphorylase, EC 2.4.2.-, 2.4.2.1
   phosphate + N-Ribosylnicotinamide <-> H+ + Nicotinamide + alpha-D-Ribose 1-phosphate  (cytosol)
   Genes: A1S5_RS19240 or WP_000224877.1
   KEGG R02294; MetaNetX MNXR103048

19. nicotinamidase, EC 3.5.1.19
   H2O + Nicotinamide -> Nicotinate + Ammonium  (cytosol)
   Genes: A1S5_RS10190
   MetaNetX MNXR83458

20. NAD(P) transhydrogenase (B-specific), EC 1.6.1.1
   NAD+ + NADPH <-> NADH + NADP+  (cytosol)
   Genes: (WP_001120810.1 or A1S5_RS21235) or A1S5_RS11030 or (WP_000014036.1 or A1S5_RS11035)
   MetaNetX MNXR3771